One subsystem of AC (cumbof/muODE), a genome-scale metabolic model of an organism or community that the file does not name: 6 reactions and 8 genes.

1. Propanoyl-CoA:(acceptor) 2,3-oxidoreductase, EC 1.3.8.1
   2 H+ + FAD + Propionyl-CoA → Acrylyl-CoA + FADH2  (cytosol)
   Genes: CP102254_1_1026 or CP102254_1_1076 or CP102254_1_1141 or CP102254_1_1885 or CP102254_1_2105 or CP102254_1_3287 or CP102254_1_3290
   KEGG R00924; MetaNetX MNXR103101

2. 3-Hydroxypropionyl-CoA hydro-lyase, EC 4.2.1.116
   3-Hydroxypropanoyl-CoA ⇌ H2O + Acrylyl-CoA  (cytosol)
   Genes: CP102254_1_1140
   KEGG R03045; MetaNetX MNXR100691

3. Butanoyl-CoA:oxygen 2-oxidoreductase, EC 1.3.8.1
   FADH2 + Crotonyl-CoA → H+ + FAD + Butyryl-CoA  (cytosol)
   Genes: CP102254_1_1026 or CP102254_1_1076 or CP102254_1_1141 or CP102254_1_1885 or CP102254_1_2105 or CP102254_1_3287 or CP102254_1_3290
   KEGG R01175; MetaNetX MNXR95302

4. 2-Methylpropanoyl-CoA:oxygen 2,3-oxidoreductase, EC 1.3.8.1
   O2 + 2 Isobutyryl-CoA → 2 H2O + 2 Methacrylyl-CoA  (cytosol)
   Genes: CP102254_1_1026 or CP102254_1_1076 or CP102254_1_1141 or CP102254_1_1885 or CP102254_1_2105 or CP102254_1_3287 or CP102254_1_3290

5. (S)-2-methylbutanoyl-CoA:oxygen 2,3-oxidoreductase, EC 1.3.8.1
   O2 + 2 2-Methylbutyryl-CoA → 2 H2O + 2 Tiglyl-CoA  (cytosol)
   Genes: CP102254_1_1026 or CP102254_1_1076 or CP102254_1_1141 or CP102254_1_1885 or CP102254_1_2105 or CP102254_1_3287 or CP102254_1_3290

6. Hexanoyl-CoA:(acceptor) 2,3-oxidoreductase, EC 1.3.8.1
   H+ + FAD + Hexanoyl-CoA ⇌ FADH2 + (2E)-Hexenoyl-CoA  (cytosol)
   Genes: CP102254_1_1026 or CP102254_1_1076 or CP102254_1_1141 or CP102254_1_1885 or CP102254_1_2105 or CP102254_1_3287 or CP102254_1_3290
   KEGG R04751; MetaNetX MNXR109093

Genes: CP102254_1_1026, CP102254_1_1076, CP102254_1_1141, CP102254_1_1885, CP102254_1_2105, CP102254_1_3287, CP102254_1_3290, CP102254_1_1140

Subsystem: beta-alanine biosynthesis II